Cardiolipin Biosynthesis CL(16:0/22:6(4Z,7Z,10Z,13Z,16Z,19Z)/22:5(7Z,10Z,13Z,16Z,19Z)/16:0) (SMP0027476, PW028353)

Organism: Homo sapiens
Category: Metabolic

Description:
Cardiolipin (CL) is an important component of the inner mitochondrial membrane where it constitutes about 20% of the total lipid composition. It is essential for the optimal function of numerous enzymes that are involved in mitochondrial energy metabolism. (Wikipedia) Cardiolipin biosynthesis occurs mainly in the mitochondria, but there also exists an alternative synthesis route for CDP-diacylglycerol that takes place in the endoplasmic reticulum. This second route may supplement this pathway. All membrane-localized enzymes are coloured dark green in the image. First, dihydroxyacetone phosphate (or glycerone phosphate) from glycolysis is used by the cytosolic enzyme glycerol-3-phosphate dehydrogenase [NAD(+)] to synthesize sn-glycerol 3-phosphate. Second, the mitochondrial outer membrane enzyme glycerol-3-phosphate acyltransferase esterifies an acyl-group to the sn-1 position of sn-glycerol 3-phosphate to form 1-acyl-sn-glycerol 3-phosphate (lysophosphatidic acid or LPA). Third, the enzyme 1-acyl-sn-glycerol-3-phosphate acyltransferase converts LPA into phosphatidic acid (PA or 1,2-diacyl-sn-glycerol 3-phosphate) by esterifying an acyl-group to the sn-2 position of the glycerol backbone. PA is then transferred to the inner mitochondrial membrane to continue cardiolipin synthesis. Fourth, magnesium-dependent phosphatidate cytidylyltransferase catalyzes the conversion of PA into CDP-diacylglycerol. Fifth, CDP-diacylglycerol--glycerol-3-phosphate 3-phosphatidyltransferase synthesizes phosphatidylglycerophosphate (PGP). Sixth, phosphatidylglycerophosphatase and protein-tyrosine phosphatase dephosphorylates PGP to form phosphatidylglycerol (PG). Last, cardiolipin synthase catalyzes the synthesis of cardiolipin by transferring a phosphatidyl group from a second CDP-diacylglycerol to PG. It requires a divalent metal cation cofactor.

Reactions and transport:
1. NADH + Dihydroxyacetone phosphate + Hydrogen Ion => NAD + Glycerol 3-phosphate; catalysed by Glycerol-3-phosphate dehydrogenase [NAD(+)], cytoplasmic (GPD1)
2. Palmityl-CoA + Glycerol 3-phosphate => Coenzyme A + LPA(16:0/0:0); catalysed by Glycerol-3-phosphate acyltransferase 1, mitochondrial (GPAM)
3. Docosahexaenoyl-CoA + LPA(16:0/0:0) => Coenzyme A + PA(16:0/22:6(4Z,7Z,10Z,13Z,16Z,19Z)); catalysed by 1-acyl-sn-glycerol-3-phosphate acyltransferase epsilon (AGPAT5)
4. Cytidine triphosphate + PA(16:0/22:6(4Z,7Z,10Z,13Z,16Z,19Z)) => CDP-DG(16:0/22:6(4Z,7Z,10Z,13Z,16Z,19Z)) + Pyrophosphate; catalysed by Phosphatidate cytidylyltransferase 2 (CDS2); EC 2.7.7.41
5. CDP-DG(16:0/22:6(4Z,7Z,10Z,13Z,16Z,19Z)) + Glycerol 3-phosphate => Cytidine monophosphate + PGP(16:0/22:6(4Z,7Z,10Z,13Z,16Z,19Z)); catalysed by CDP-diacylglycerol--glycerol-3-phosphate 3-phosphatidyltransferase, mitochondrial (PGS1); EC 2.7.8.5
6. Water + PGP(16:0/22:6(4Z,7Z,10Z,13Z,16Z,19Z)) => PG(16:0/22:6(4Z,7Z,10Z,13Z,16Z,19Z)) + Phosphate; catalysed by Phosphatidylglycerophosphatase and protein-tyrosine phosphatase 1 (PTPMT1)
7. PG(16:0/22:6(4Z,7Z,10Z,13Z,16Z,19Z)) + CDP-DG(22:5(7Z,10Z,13Z,16Z,19Z)/16:0) => Cytidine monophosphate + CL(16:0/22:6(4Z,7Z,10Z,13Z,16Z,19Z)/22:5(7Z,10Z,13Z,16Z,19Z)/16:0); catalysed by Cardiolipin synthase (CRLS1)

Linked pathways:
Glycolysis via Dihydroxyacetone phosphate

Proteins:
Phosphatidate cytidylyltransferase 2 (CDS2, O95674); Cardiolipin synthase (CRLS1, Q9UJA2); CDP-diacylglycerol--glycerol-3-phosphate 3-phosphatidyltransferase, mitochondrial (PGS1, Q32NB8); Glycerol-3-phosphate acyltransferase 1, mitochondrial (GPAM, Q9HCL2); Glycerol-3-phosphate dehydrogenase [NAD(+)], cytoplasmic (GPD1, P21695); Phosphatidylglycerophosphatase and protein-tyrosine phosphatase 1 (PTPMT1, Q8WUK0); 1-acyl-sn-glycerol-3-phosphate acyltransferase epsilon (AGPAT5, Q9NUQ2)

Metabolites:
CDP-DG(16:0/22:6(4Z,7Z,10Z,13Z,16Z,19Z)); CDP-DG(22:5(7Z,10Z,13Z,16Z,19Z)/16:0); CL(16:0/22:6(4Z,7Z,10Z,13Z,16Z,19Z)/22:5(7Z,10Z,13Z,16Z,19Z)/16:0); Coenzyme A; Cytidine monophosphate; Cytidine triphosphate; Dihydroxyacetone phosphate; Docosahexaenoyl-CoA; Glycerol 3-phosphate; Hydrogen Ion; LPA(16:0/0:0); NAD; NADH; PA(16:0/22:6(4Z,7Z,10Z,13Z,16Z,19Z)); PG(16:0/22:6(4Z,7Z,10Z,13Z,16Z,19Z)); PGP(16:0/22:6(4Z,7Z,10Z,13Z,16Z,19Z)); Palmityl-CoA; Phosphate; Pyrophosphate; Water

References:
PMID 16678169, PMID 21173190, PMID 22409430, PMID 18238778, PMID 16460752, PMID 24549054, PMID 7772607, PMID 14702039, PMID 17974005